One subsystem of AGORA2 Bifidobacterium longum NCC2705, a genome-scale metabolic model of Bifidobacterium longum NCC2705, version 2.01: 10 reactions and 7 genes.

1. Cytosine Deaminase, EC 3.5.4.1
   cytosine + H2O + H+ => Ammonium + uracil  (cytosol)
   Genes: 206672.9.peg.11
   Rhea 20608; KEGG R00974; MetaNetX MNXR96927

2. NAD dependent dihydoorotic acid dehydrogenase
   (S)-dihydroorotate + NAD+ => H+ + NADH + Orotate  (cytosol)
   Genes: 206672.9.490_11.peg or 206672.9.491_10.peg

3. DUTP Diphosphatase, EC 3.6.1.-, 3.6.1.23, 3.6.1.9
   dUTP + H2O => dUMP + H+ + Diphosphate  (cytosol)
   Genes: 206672.9.peg.296
   Rhea 10251; KEGG R02100; MetaNetX MNXR97822

4. 5-Nucleotidase (dUMP), EC 3.1.3.5, 3.1.3.89
   dUMP + H2O => Deoxyuridine + phosphate  (cytosol)
   Genes: 206672.9.peg.16 or 206672.9.peg.27
   Rhea 29358; KEGG R02102; MetaNetX MNXR102028

5. 5-Methylcytosine aminohydrolase, EC 3.5.4.1
   5-Methylcytosine + H2O + H+ => Ammonium + Thymine  (cytosol)
   Genes: 206672.9.peg.11
   MetaNetX MNXR83288

6. 5-Nucleotidase (dCMP), EC 3.1.3.5, 3.1.3.89
   dCMP + H2O => Deoxycytidine + phosphate  (cytosol)
   Genes: 206672.9.peg.16 or 206672.9.peg.27
   Rhea 29366; KEGG R01664; MetaNetX MNXR102033

7. 5-Nucleotidase (CMP), EC 3.1.3.5, 3.1.3.91
   CMP + H2O => Cytidine + phosphate  (cytosol)
   Genes: 206672.9.peg.16 or 206672.9.peg.27
   Rhea 29370; KEGG R00511; MetaNetX MNXR102034

8. 5-Nucleotidase (dTMP), EC 3.1.3.35, 3.1.3.5, 3.1.3.89
   dTMP + H2O => phosphate + Thymidine  (cytosol)
   Genes: 206672.9.peg.16 or 206672.9.peg.27
   Rhea 11083; KEGG R01569; MetaNetX MNXR102035

9. P1,P4-Bis(5-nucleosyl)-tetraphosphate nucleotidohydrolase, EC 3.6.1.17
   H2O + P1,P4-Bis(5-uridyl) tetraphosphate; UppppU <=> 2 H+ + UMP + UTP  (cytosol)
   Genes: 206672.9.peg.557
   MetaNetX MNXR73713

10. 5-Nucleotidase (UMP), EC 3.1.3.5
   H2O + UMP => phosphate + Uridine  (cytosol)
   Genes: 206672.9.peg.16 or 206672.9.peg.27
   Rhea 29362; KEGG R00963; MetaNetX MNXR102032

Genes: 206672.9.peg.11, 206672.9.490_11.peg, 206672.9.491_10.peg, 206672.9.peg.296, 206672.9.peg.16, 206672.9.peg.27, 206672.9.peg.557

Subsystem: Pyrimidine catabolism